One subsystem of AGORA2 Escherichia coli P0302293 2, a genome-scale metabolic model of Escherichia coli P0302293 2, version 2.01: 14 reactions and 13 genes.

- N-acetylneuraminate → N-acetyl-D-mannosamine + Pyruvate in the cytosol. N-Acetylneuraminate lyase (EC 4.1.3.3), encoded by ECP03022932_RS06930. Rhea 23299; KEGG R01811; MetaNetX MNXR95296.
- N-acetyl-D-mannosamine + ATP → N-acetyl-D-mannosamine 6-phosphate(2-) + ADP + proton in the cytosol. N-Acetyl-D-Mannosamine Kinase (EC 2.7.1.60), encoded by ECP03022932_RS06945. Rhea 25256; KEGG R02705; MetaNetX MNXR95805.
- N-acetyl-D-mannosamine 6-phosphate(2-) ⇌ N-acetyl-D-glucosamine 6-phosphate(2-) in the cytosol. N-acetylmannosamine 6-phosphate epimerase (EC 5.1.3.9), encoded by ECP03022932_RS06940. MetaNetX MNXR81674.
- N-acetyl-D-glucosamine 6-phosphate(2-) + Water → Acetate + D-Glucosamine 6-phosphate in the cytosol. N-Acetylglucosamine-6-Phosphate Deacetylase (EC 3.5.1.25), encoded by ECP03022932_RS20530. Rhea 22939; KEGG R02059; MetaNetX MNXR95528.
- D-Glucosamine 6-phosphate + Water → D-Fructose 6-phosphate + Ammonium in the cytosol. Glucosamine-6-Phosphate Deaminase (EC 3.5.99.6), encoded by ECP03022932_RS20525. Rhea 12175; KEGG R00765; MetaNetX MNXR99905.
- D-Fructose 6-phosphate + L-glutamine → D-Glucosamine 6-phosphate + L-glutamate in the cytosol. Glutamine-Fructose-6-Phosphate Transaminase (EC 2.6.1.16), encoded by 1116073.3.4218.peg. MetaNetX MNXR100107.
- Water + UDP-N-acetyl-alpha-D-glucosamine(2-) ⇌ N-acetyl-D-mannosamine + proton + UDP in the cytosol. UDP-N-acetyl-D-glucosamine 2-epimerase (Hydrolysis) (EC 3.2.1.183, 5.1.3.14, 5.1.3.7), encoded by ECP03022932_RS04015. KEGG R00414; MetaNetX MNXR105025.
- N-Acetyl-D-glucosamine 1-phosphate + proton + UTP → Diphosphate + UDP-N-acetyl-alpha-D-glucosamine(2-) in the cytosol. UDP-N-Acetylglucosamine Diphosphorylase (EC 2.7.7.23), encoded by 1116073.3.4219_5_4.peg. MetaNetX MNXR105033.
- UDP-N-acetyl-alpha-D-glucosamine(2-) ⇌ UDP-N-acetyl-D-mannosamine in the cytosol. UDP-N-acetylglucosamine 2-epimerase (EC 5.1.3.14), encoded by ECP03022932_RS04015. MetaNetX MNXR55976.
- Water + 2 Nicotinamide adenine dinucleotide + UDP-N-acetyl-D-mannosamine → 3 proton + 2 Nicotinamide adenine dinucleotide - reduced + UDP-N-acetyl-D-mannosaminouronate in the cytosol. UDP-N-acetyl-D-mannosamine oxidoreductase (EC 1.1.1.336), encoded by ECP03022932_RS04010. MetaNetX MNXR55975.
- UDP-N-acetyl-alpha-D-glucosamine(2-) ⇌ UDP-N-acetyl-D-galactosamine(2-) in the cytosol. UDP-N-Acetylglucosamine 4-Epimerase (EC 5.1.3.7), encoded by ECP03022932_RS20145 or ECP03022932_RS20145. MetaNetX MNXR55978.
- (R)-3-Hydroxytetradecanoyl-[acyl-carrier protein] + UDP-N-acetyl-alpha-D-glucosamine(2-) ⇌ acyl carrier protein + UDP-3-O-(3-hydroxytetradecanoyl)-N-acetylglucosamine in the cytosol. UDP-N-acetylglucosamine acyltransferase (EC 2.3.1.129), encoded by ECP03022932_RS23020. MetaNetX MNXR38095.
- Phosphoenolpyruvate + UDP-N-acetyl-alpha-D-glucosamine(2-) ⇌ hydrogenphosphate + UDP-N-acetyl-3-O-(1-carboxyvinyl)-D-glucosamine in the cytosol. UDP-N-acetylglucosamine 1-carboxyvinyltransferase (EC 2.5.1.7), encoded by ECP03022932_RS07075. MetaNetX MNXR55980.
- UDP-D-galactose(2-) → UDP-D-galacto-1,4-furanose in the cytosol. UDPgalactopyranose mutase (EC 5.4.99.9), encoded by ECP03022932_RS13080. MetaNetX MNXR55999.

Genes: ECP03022932_RS06930, ECP03022932_RS20530, ECP03022932_RS06940, ECP03022932_RS06945, ECP03022932_RS20525, 1116073.3.4218.peg, ECP03022932_RS04010, ECP03022932_RS04015, ECP03022932_RS20145, ECP03022932_RS23020, ECP03022932_RS07075, 1116073.3.4219_5_4.peg, ECP03022932_RS13080

Subsystem: Aminosugar metabolism